Alanine and aspartate metabolism in Staphylococcus aureus LVP5
Subsystem of AGORA2 Staphylococcus aureus LVP5, a genome-scale metabolic model of Staphylococcus aureus LVP5, version 2.01. It holds 8 reactions and 8 genes.

1. L-alanine dehydrogenase, EC 1.4.1.1
   L-alanine + Water + Nicotinamide adenine dinucleotide => proton + Nicotinamide adenine dinucleotide - reduced + Ammonium + Pyruvate  (cytosol)
   Genes: 1278075.4.301.peg or 1278075.4.557.peg

2. Alanine Racemase, EC 5.1.1.1
   L-alanine <=> D-alanine  (cytosol)
   Genes: 1278075.4.2311.peg

3. D-alanine--D-alanine ligase (EC 6.3.2.4)
   2 D-alanine + ATP => ADP + D-Alanyl-D-alanine + proton + hydrogenphosphate  (cytosol)

4. Argininosuccinate Lyase, EC 4.3.2.1
   N(omega)-(L-Arginino)succinate <=> L-arginine + Fumarate  (cytosol)
   Genes: 1278075.4.1629_26.peg or 1278075.4.2511_25.peg

5. Argininosuccinate Synthase, EC 6.3.4.5
   L-aspartate + ATP + L-citrulline => AMP + N(omega)-(L-Arginino)succinate + proton + Diphosphate  (cytosol)
   Genes: 1278075.4.1628_23.peg

6. Asparagine Synthase (Glutamine-Hydrolysing), EC 6.3.5.4
   L-aspartate + ATP + L-glutamine + Water => AMP + L-asparagine + L-glutamate + proton + Diphosphate  (cytosol)

7. L-Asparagine Amidohydrolase / Cyanoamino Acid Metabolism / Nitrogen Metabolism Ec:3.5.1.1 Ec:3.5.1.38
   L-asparagine + Water => L-aspartate + Ammonium  (cytosol)
   Genes: 1278075.4.339_15.peg

8. Aspartate Transaminase, EC 2.6.1.1
   2-Oxoglutarate + L-aspartate <=> L-glutamate + Oxaloacetate  (cytosol)
   Genes: 1278075.4.2482.peg

Genes: 1278075.4.301.peg, 1278075.4.557.peg, 1278075.4.2311.peg, 1278075.4.1629_26.peg, 1278075.4.2511_25.peg, 1278075.4.1628_23.peg, 1278075.4.2482.peg, 1278075.4.339_15.peg